TCA cycle V (2-oxoglutarate synthase) in an organism or community that the file does not name
Subsystem of filtered-Reactions.tbl (DriesClose/Validation-PaRMMoSaHN), a genome-scale metabolic model of an organism or community that the file does not name. It holds 9 reactions and 4 genes.

- H2O + Acetyl-CoA + Oxaloacetate → H+ + CoA + Citrate in the cytosol. acetyl-CoA:oxaloacetate C-acetyltransferase (thioester-hydrolysing) (EC 2.3.3.3, 2.3.3.16, 2.3.3.1, 4.1.3.7), encoded by BCPNCO_05135. KEGG R00351; MetaNetX MNXR96920.
- Citrate ⇌ Isocitrate in the cytosol. citrate hydroxymutase (EC 4.2.1.3, 4.2.1.4), encoded by BCPNCO_05140. KEGG R01324; MetaNetX MNXR95384.
- Isocitrate ⇌ H2O + cis-Aconitate in the cytosol. isocitrate hydro-lyase (cis-aconitate-forming) (EC 4.2.1.3, 4.2.1.4), encoded by BCPNCO_05140. KEGG R01900; MetaNetX MNXR95387.
- Citrate ⇌ H2O + cis-Aconitate in the cytosol. citrate hydro-lyase (cis-aconitate-forming) (EC 4.2.1.3, 4.2.1.4), encoded by BCPNCO_05140. KEGG R01325; MetaNetX MNXR95386.
- D-threo-Isocitric acid ⇌ H2O + cis-Aconitate in the cytosol. isocitrate hydro-lyase (cis-aconitate-forming) (EC 4.2.1.3, 4.2.1.4), encoded by BCPNCO_05140.
- D-erythro-Isocitric acid ⇌ H2O + cis-Aconitate in the cytosol. isocitrate hydro-lyase (cis-aconitate-forming) (EC 4.2.1.3, 4.2.1.4), encoded by BCPNCO_05140.
- Citrate ⇌ D-threo-Isocitric acid in the cytosol. citrate hydroxymutase (EC 4.2.1.3, 4.2.1.4), encoded by BCPNCO_05140.
- Citrate ⇌ D-erythro-Isocitric acid in the cytosol. citrate hydroxymutase (EC 4.2.1.3, 4.2.1.4), encoded by BCPNCO_05140.
- L-Malate ⇌ H2O + Fumarate in the cytosol. (S)-malate hydro-lyase (fumarate-forming) (EC 4.2.1.2), encoded by BCPNCO_01520 or BCPNCO_08550. KEGG R01082; MetaNetX MNXR99705.